One subsystem of AAA044N04Balanced (celawson87/reverseEcology), a genome-scale metabolic model of an organism or community that the file does not name: 7 reactions and 1 gene.

1. Deoxyguanosine:orthophosphate ribosyltransferase, EC 2.4.2.1, 2.4.2.4
   H+ + Phosphate + Deoxyguanosine <-> Guanine + deoxyribose-1-phosphate  (cytoplasm)
   Genes: kb|g.236173.CDS.866

2. guanosine:orthophosphate ribosyltransferase, EC 2.4.2.1, 2.4.2.15
   H+ + Phosphate + Guanosine <-> Guanine + Ribose 1-phosphate  (cytoplasm)
   Genes: kb|g.236173.CDS.866

3. Xanthosine:orthophosphate ribosyltransferase, EC 2.4.2.1
   H+ + Phosphate + Xanthosine <-> Ribose 1-phosphate + XAN  (cytoplasm)
   Genes: kb|g.236173.CDS.866

4. Adenosine:orthophosphate ribosyltransferase, EC 2.4.2.1
   H+ + Phosphate + Adenosine <-> Ribose 1-phosphate + Adenine  (cytoplasm)
   Genes: kb|g.236173.CDS.866

5. Deoxyadenosine:orthophosphate ribosyltransferase, EC 2.4.2.1, 2.4.2.4
   H+ + Phosphate + Deoxyadenosine <-> deoxyribose-1-phosphate + Adenine  (cytoplasm)
   Genes: kb|g.236173.CDS.866

6. Deoxyinosine:orthophosphate ribosyltransferase, EC 2.4.2.1, 2.4.2.4
   H+ + Phosphate + Deoxyinosine <-> deoxyribose-1-phosphate + HYXN  (cytoplasm)
   Genes: kb|g.236173.CDS.866

7. inosine:orthophosphate ribosyltransferase, EC 2.4.2.1, 2.4.2.15
   H+ + Phosphate + Inosine <-> Ribose 1-phosphate + HYXN  (cytoplasm)
   Genes: kb|g.236173.CDS.866

Subsystem: Xanthosine utilization (xap region)